Cardiolipin Biosynthesis CL(a-15:0/16:0/18:2(9Z,11Z)/19:0) (SMP0685344)

Organism: Rattus norvegicus
Category: Metabolite Pathway / Metabolic
Propagated by homology from SMP0234938

Description
Cardiolipin (CL) is an important component of the inner mitochondrial membrane where it constitutes about 20% of the total lipid composition. It is essential for the optimal function of numerous enzymes that are involved in mitochondrial energy metabolism (Wikipedia). Cardiolipin biosynthesis occurs mainly in the mitochondria, but there also exists an alternative synthesis route for CDP-diacylglycerol that takes place in the endoplasmic reticulum. This second route may supplement this pathway. All membrane-localized enzymes are coloured dark green in the image. First, dihydroxyacetone phosphate (or glycerone phosphate) from glycolysis is used by the cytosolic enzyme glycerol-3-phosphate dehydrogenase [NAD(+)] to synthesize sn-glycerol 3-phosphate. Second, the mitochondrial outer membrane enzyme glycerol-3-phosphate acyltransferase esterifies an acyl-group to the sn-1 position of sn-glycerol 3-phosphate to form 1-acyl-sn-glycerol 3-phosphate (lysophosphatidic acid or LPA). Third, the enzyme 1-acyl-sn-glycerol-3-phosphate acyltransferase converts LPA into phosphatidic acid (PA or 1,2-diacyl-sn-glycerol 3-phosphate) by esterifying an acyl-group to the sn-2 position of the glycerol backbone. PA is then transferred to the inner mitochondrial membrane to continue cardiolipin synthesis. Fourth, magnesium-dependent phosphatidate cytidylyltransferase catalyzes the conversion of PA into CDP-diacylglycerol. Fifth, CDP-diacylglycerol--glycerol-3-phosphate 3-phosphatidyltransferase synthesizes phosphatidylglycerophosphate (PGP). Sixth, phosphatidylglycerophosphatase and protein-tyrosine phosphatase dephosphorylates PGP to form phosphatidylglycerol (PG). Last, cardiolipin synthase catalyzes the synthesis of cardiolipin by transferring a phosphatidyl group from a second CDP-diacylglycerol to PG. It requires a divalent metal cation cofactor.

References
PMID 15057822, PMID 22673903, PMID 15489334, PMID 15632090